One subsystem of Holdemania_filiformis_VPI_J1_31B_1_DSM_12042 (opencobra/cobratoolbox), a genome-scale metabolic model of Holdemania filiformis: 6 reactions and 3 genes.

1. 12-alpha hydroxysteroid dehydrogenase, NAD+ dependent, cholate specific
   Cholate [extracellular space] + NAD+ [cytosol] <=> 12-Dehydrocholate [extracellular space] + H+ [cytosol] + NADH [cytosol]
   Genes: 545696.5.peg.3175

2. 7-alpha-hydroxysteroid dehydrogenase
   Cholate + NAD+ <=> 3alpha,12alpha-Dihydroxy-7-oxo-5beta-cholanate + H+ + NADH  (cytosol)
   Genes: 545696.5.peg.2606

3. 7-alpha hydroxysteroid dehydrogenase, NAD+ dependent, cholate specific
   Cholate [extracellular space] + NAD+ [cytosol] <=> 3alpha,12alpha-Dihydroxy-7-oxo-5beta-cholanate [extracellular space] + H+ [cytosol] + NADH [cytosol]
   Genes: 545696.5.peg.2606

4. 7-alpha hydroxysteroid dehydrogenase, NAD+ dependent, chenodeoxycholate specific
   chenodeoxycholate [extracellular space] + NAD+ [cytosol] <=> 7-Dehydrochenodeoxycholate [extracellular space] + H+ [cytosol] + NADH [cytosol]
   Genes: 545696.5.peg.2606

5. 3-beta hydroxysteroid dehydrogenase, NAD+ dependent, isocholate specific
   Isocholate [extracellular space] + NAD+ [cytosol] <=> 3-Dehydrocholate [extracellular space] + H+ [cytosol] + NADH [cytosol]
   Genes: 545696.5.peg.665

6. 3-beta hydroxysteroid dehydrogenase, NAD+ dependent, isochenodeoxycholate specific
   Isochenodeoxycholate [extracellular space] + NAD+ [cytosol] <=> 3-Dehydrochenodeoxycholate [extracellular space] + H+ [cytosol] + NADH [cytosol]
   Genes: 545696.5.peg.665

Genes: 545696.5.peg.3175, 545696.5.peg.2606, 545696.5.peg.665

Subsystem: Bile acid metabolism